Histidine metabolism in Escherichia coli DEC4E
Subsystem of AGORA2 Escherichia coli DEC4E, a genome-scale metabolic model of Escherichia coli DEC4E, version 2.01. It holds 17 reactions and 21 genes.

- ATP + 5-Phospho-alpha-D-ribose 1-diphosphate => Diphosphate + 1-(5-Phosphoribosyl)-ATP in the cytosol. ATP phosphoribosyltransferase (EC 2.4.2.17), encoded by 868153.3.2779_1.peg.
- H2O + 1-(5-Phosphoribosyl)-ATP => H+ + Diphosphate + 1-(5-Phosphoribosyl)-AMP in the cytosol. phosphoribosyl-ATP pyrophosphatase (EC 3.6.1.31), encoded by 868153.3.2786_5_4.peg.
- H2O + 1-(5-Phosphoribosyl)-AMP => 1-(5-Phosphoribosyl)-5-[(5-phosphoribosylamino)methylideneamino]imidazole-4-carboxamide in the cytosol. phosphoribosyl-AMP cyclohydrolase (EC 3.5.4.19), encoded by 868153.3.2786_5_4.peg.
- 1-(5-Phosphoribosyl)-5-[(5-phosphoribosylamino)methylideneamino]imidazole-4-carboxamide <=> 5-[(5-phospho-1-deoxyribulos-1-ylamino)methylideneamino]-1-(5-phosphoribosyl)imidazole-4-carboxamide in the cytosol. 1-(5-phosphoribosyl)-5-[(5-phosphoribosylamino)methylideneamino)imidazole-4-carboxamide isomerase (EC 5.3.1.16), encoded by 868153.3.2784_6.peg.
- L-glutamine + 5-[(5-phospho-1-deoxyribulos-1-ylamino)methylideneamino]-1-(5-phosphoribosyl)imidazole-4-carboxamide => 5-Amino-1-(5-Phospho-D-ribosyl)imidazole-4-carboxamide + D-erythro-1-(Imidazol-4-yl)glycerol 3-phosphate + L-glutamate + H+ in the cytosol. Imidazole-glycerol-3-phosphate synthase (EC 2.4.2.-), encoded by 868153.3.2783_7.peg.
- D-erythro-1-(Imidazol-4-yl)glycerol 3-phosphate => H2O + 3-(Imidazol-4-yl)-2-oxopropyl phosphate in the cytosol. imidazoleglycerol-phosphate dehydratase (EC 4.2.1.19), encoded by 868153.3.2782_11_8.peg.
- 2-Oxoglutarate + L-Histidinol phosphate <=> L-glutamate + 3-(Imidazol-4-yl)-2-oxopropyl phosphate in the cytosol. Histidinol-phosphate aminotransferase (EC 2.6.1.9), encoded by 868153.3.2781_9.peg.
- N-Formimidoyl-L-glutamate + H2O + H+ => Formamide + L-glutamate in the cytosol. formimidoylglutamase (EC 3.5.3.8), encoded by BC73_RS02365.
- H2O + L-Histidinol phosphate => L-Histidinol + phosphate in the cytosol. histidinol-phosphatase (EC 3.1.3.15), encoded by 868153.3.2782_11_8.peg.
- H2O + L-Histidinol + 2 NAD+ => 3 H+ + L-histidine + 2 NADH in the cytosol. histidinol dehydrogenase (EC 1.1.1.23), encoded by 868153.3.2780_15.peg.
- L-histidine => Ammonium + Urocanate in the cytosol. Histidase (EC 4.3.1.3), encoded by WP_001301840.1 or BC73_RS28530.
- H+ + L-histidine => CO2 + Histamine in the cytosol. Histidine Decarboxylase (EC 4.1.1.22, 4.1.1.28), encoded by BC73_RS02585 or WP_001005582.1.
- L-Histidinol + NAD+ <=> H+ + L-Histidinal + NADH in the cytosol. L-histidinol:NAD+ oxidoreductase, encoded by (WP_001302028.1 or BC73_RS12150) or (WP_001302028.1 or BC73_RS12150).
- H2O + L-Histidinal + NAD+ => 2 H+ + L-histidine + NADH in the cytosol. L-histidinal:NAD+ oxidoreductase, encoded by (WP_001302028.1 or BC73_RS12150) or (WP_001302028.1 or BC73_RS12150).
- H2O + imidazole-4-acetaldehyde + NAD+ => 2 H+ + imidazol-4-ylacetate + NADH in the cytosol. Imidazole Acetaldeyde Dehydrogenase (EC 1.2.1.3), encoded by WP_000153502.1 or WP_001301920.1 or WP_000048659.1 or WP_001075665.1 or WP_000115947.1.
- H2O + Indole-3-acetamide => indole-3-acetate + Ammonium in the cytosol. iad[c] amidohydrolase (EC 3.5.1.4), encoded by BC73_RS23220.
- H2O + N-Formyl-L-aspartate <=> L-aspartate + Formate in the cytosol. N-Formyl-L-aspartate amidohydrolase, encoded by BC73_RS13695.